glycolysis I (from glucose 6-phosphate) in an organism or community that the file does not name
Subsystem of GCA_040096145.1 (dienerlab/2026_strain_course), a genome-scale metabolic model of an organism or community that the file does not name. It holds 44 reactions and 23 genes.

1. 2-phospho-D-glycerate hydro-lyase (phosphoenolpyruvate-forming), EC 4.2.1.11
   2-Phospho-D-glycerate <-> H2O + Phosphoenolpyruvate  (cytosol)
   Genes: JBBMFH010000003_1_62

2. ATP:pyruvate 2-O-phosphotransferase, EC 2.7.1.40
   H+ + ADP + Phosphoenolpyruvate -> Pyruvate + ATP  (cytosol)
   Genes: JBBMFH010000004_1_123 or JBBMFH010000013_1_68

3. ATP:pyruvate,water phosphotransferase, EC 2.7.9.2
   H2O + Pyruvate + ATP -> Phosphate + 3 H+ + AMP + Phosphoenolpyruvate  (cytosol)
   Genes: JBBMFH010000004_1_155

4. GTP:pyruvate 2-O-phosphotransferase, EC 2.7.1.40
   H+ + Phosphoenolpyruvate + GDP -> Pyruvate + GTP  (cytosol)
   Genes: JBBMFH010000004_1_123 or JBBMFH010000013_1_68

5. CTP:pyruvate 2-O-phosphotransferase, EC 2.7.1.40
   H+ + Phosphoenolpyruvate + CDP -> Pyruvate + CTP  (cytosol)
   Genes: JBBMFH010000004_1_123 or JBBMFH010000013_1_68

6. CTP:D-fructose-6-phosphate 1-phosphotransferase, EC 2.7.1.11
   CTP + D-fructose-6-phosphate -> H+ + CDP + D-fructose-1,6-bisphosphate  (cytosol)
   Genes: JBBMFH010000004_1_181 or JBBMFH010000019_1_40

7. D-Fructose-1,6-bisphosphate 1-phosphohydrolase, EC 3.1.3.11
   H2O + D-fructose-1,6-bisphosphate -> Phosphate + D-fructose-6-phosphate  (cytosol)
   Genes: JBBMFH010000005_1_153 or JBBMFH010000010_1_41 or JBBMFH010000016_1_91 or JBBMFH010000019_1_32

8. ATP:D-fructose-6-phosphate 1-phosphotransferase, EC 2.7.1.11
   ATP + D-fructose-6-phosphate -> H+ + ADP + D-fructose-1,6-bisphosphate  (cytosol)
   Genes: JBBMFH010000004_1_181 or JBBMFH010000019_1_40

9. D-fructose-1,6-bisphosphate D-glyceraldehyde-3-phosphate-lyase (glycerone-phosphate-forming), EC 4.1.2.13
   D-fructose-1,6-bisphosphate <-> Glycerone-phosphate + Glyceraldehyde3-phosphate  (cytosol)
   Genes: JBBMFH010000001_1_195 or JBBMFH010000007_1_32 or JBBMFH010000016_1_96 or JBBMFH010000038_1_7

10. D-glyceraldehyde-3-phosphate aldose-ketose-isomerase, EC 5.3.1.1
   Glyceraldehyde3-phosphate <-> Glycerone-phosphate  (cytosol)
   Genes: JBBMFH010000019_1_36

11. Sedoheptulose 1,7-bisphosphate D-glyceraldehyde-3-phosphate-lyase, EC 4.1.2.13
   Sedoheptulose 1,7-bisphosphate <-> Glycerone-phosphate + D-Erythrose4-phosphate  (cytosol)
   Genes: JBBMFH010000001_1_195 or JBBMFH010000007_1_32 or JBBMFH010000016_1_96 or JBBMFH010000038_1_7

12. D-Fructose 1-phosphate D-glyceraldehyde-3-phosphate-lyase, EC 4.1.2.13
   D-fructose-1-phosphate <-> Glycerone-phosphate + D-Glyceraldehyde  (cytosol)
   Genes: JBBMFH010000001_1_195 or JBBMFH010000007_1_32 or JBBMFH010000016_1_96 or JBBMFH010000038_1_7

13. beta-D-fructose-1,6-bisphosphate D-glyceraldehyde-3-phosphate-lyase (glycerone-phosphate-forming), EC 4.1.2.13
   1,6-di-O-phosphonato-beta-D-fructofuranose <-> Glycerone-phosphate + Glyceraldehyde3-phosphate  (cytosol)
   Genes: JBBMFH010000001_1_195 or JBBMFH010000007_1_32 or JBBMFH010000016_1_96 or JBBMFH010000038_1_7

14. D-Glyceraldehyde-3-phosphate:NAD+ oxidoreductase(phosphorylating), EC 1.2.1.12
   Phosphate + NAD + Glyceraldehyde3-phosphate <-> H+ + NADH + 1,3-Bisphospho-D-glycerate  (cytosol)
   Genes: JBBMFH010000004_1_227 or JBBMFH010000016_1_94 or JBBMFH010000033_1_2

15. ATP:3-phospho-D-glycerate 1-phosphotransferase, EC 2.7.2.3
   ATP + 3-Phosphoglycerate <-> ADP + 1,3-Bisphospho-D-glycerate  (cytosol)
   Genes: JBBMFH010000016_1_95

16. 3-phospho-D-glycerate 1,2-phosphomutase, EC 5.4.2.11
   H+ + 1,3-Bisphospho-D-glycerate -> DPG  (cytosol)
   Genes: JBBMFH010000005_1_142

17. 2,3-bisphospho-D-glycerate 2-phosphohydrolase, EC 5.4.2.11
   H2O + DPG -> Phosphate + 2 H+ + 3-Phosphoglycerate  (cytosol)
   Genes: JBBMFH010000005_1_142

18. 2-Phospho-D-glycerate 2,3-phosphomutase, EC 5.4.2.12
   2-Phospho-D-glycerate <-> 3-Phosphoglycerate  (cytosol)
   Genes: JBBMFH010000005_1_142 or JBBMFH010000018_1_82

19. UTP:D-fructose-6-phosphate 1-phosphotransferase, EC 2.7.1.11
   UTP + D-fructose-6-phosphate -> H+ + UDP + D-fructose-1,6-bisphosphate  (cytosol)
   Genes: JBBMFH010000004_1_181 or JBBMFH010000019_1_40

20. ITP:D-fructose-6-phosphate 1-phosphotransferase, EC 2.7.1.11
   ITP + D-fructose-6-phosphate -> H+ + IDP + D-fructose-1,6-bisphosphate  (cytosol)
   Genes: JBBMFH010000004_1_181 or JBBMFH010000019_1_40

21. ITP:pyruvate 2-O-phosphotransferase, EC 2.7.1.40
   H+ + Phosphoenolpyruvate + IDP -> Pyruvate + ITP  (cytosol)
   Genes: JBBMFH010000004_1_123 or JBBMFH010000013_1_68

22. ITP:Sedoheptulose 7-phosphate 1-phosphotransferase, EC 2.7.1.11
   ITP + Sedoheptulose7-phosphate -> H+ + IDP + Sedoheptulose 1,7-bisphosphate  (cytosol)
   Genes: JBBMFH010000004_1_181 or JBBMFH010000019_1_40

23. ITP:D-Tagatose 6-phosphate 1-phosphotransferase, EC 2.7.1.11
   ITP + D-Tagatose 6-phosphate -> H+ + IDP + D-Tagatose 1,6-biphosphate  (cytosol)
   Genes: JBBMFH010000004_1_181 or JBBMFH010000019_1_40

24. ITP:D-fructose-6-phosphate 1-phosphotransferase, EC 2.7.1.11
   ITP + 6-O-phosphonato-beta-D-fructofuranose -> H+ + IDP + 1,6-di-O-phosphonato-beta-D-fructofuranose  (cytosol)
   Genes: JBBMFH010000004_1_181 or JBBMFH010000019_1_40

25. beta-D-Fructose 1,6-bisphosphate 1-phosphohydrolase, EC 3.1.3.11
   H2O + 1,6-di-O-phosphonato-beta-D-fructofuranose -> Phosphate + 6-O-phosphonato-beta-D-fructofuranose  (cytosol)
   Genes: JBBMFH010000005_1_153 or JBBMFH010000010_1_41 or JBBMFH010000016_1_91 or JBBMFH010000019_1_32

26. CTP:D-fructose-6-phosphate 1-phosphotransferase, EC 2.7.1.11
   CTP + 6-O-phosphonato-beta-D-fructofuranose -> H+ + CDP + 1,6-di-O-phosphonato-beta-D-fructofuranose  (cytosol)
   Genes: JBBMFH010000004_1_181 or JBBMFH010000019_1_40

27. Fructose-bisphosphatase, EC 3.1.3.11
   H2O + 1,6-di-O-phosphonato-beta-D-fructofuranose -> Phosphate + D-fructose-6-phosphate  (cytosol)
   Genes: JBBMFH010000005_1_153 or JBBMFH010000010_1_41 or JBBMFH010000016_1_91 or JBBMFH010000019_1_32

28. D-glucose-6-phosphate aldose-ketose-isomerase, EC 5.3.1.9
   D-glucose-6-phosphate <-> D-fructose-6-phosphate  (cytosol)
   Genes: JBBMFH010000030_1_41 or JBBMFH010000034_1_3

29. beta-D-Glucose 6-phosphate ketol-isomerase, EC 5.3.1.9
   beta-D-Glucose 6-phosphate <-> D-fructose-6-phosphate  (cytosol)
   Genes: JBBMFH010000030_1_41 or JBBMFH010000034_1_3

30. UTP:D-fructose-6-phosphate 1-phosphotransferase, EC 2.7.1.11
   UTP + 6-O-phosphonato-beta-D-fructofuranose -> H+ + UDP + 1,6-di-O-phosphonato-beta-D-fructofuranose  (cytosol)
   Genes: JBBMFH010000004_1_181 or JBBMFH010000019_1_40

31. alpha-D-Glucose 6-phosphate ketol-isomerase, EC 5.3.1.9
   6-O-phosphonato-alpha-D-glucopyranose <-> 6-O-phosphonato-beta-D-fructofuranose  (cytosol)
   Genes: JBBMFH010000030_1_41 or JBBMFH010000034_1_3

32. ATP:D-fructose-6-phosphate 1-phosphotransferase, EC 2.7.1.11
   ATP + 6-O-phosphonato-beta-D-fructofuranose -> H+ + ADP + 1,6-di-O-phosphonato-beta-D-fructofuranose  (cytosol)
   Genes: JBBMFH010000004_1_181 or JBBMFH010000019_1_40

33. CTP:Sedoheptulose 7-phosphate 1-phosphotransferase, EC 2.7.1.11
   CTP + Sedoheptulose7-phosphate -> H+ + CDP + Sedoheptulose 1,7-bisphosphate  (cytosol)
   Genes: JBBMFH010000004_1_181 or JBBMFH010000019_1_40

34. CTP:D-Tagatose 6-phosphate 1-phosphotransferase, EC 2.7.1.11
   CTP + D-Tagatose 6-phosphate -> H+ + CDP + D-Tagatose 1,6-biphosphate  (cytosol)
   Genes: JBBMFH010000004_1_181 or JBBMFH010000019_1_40

35. UTP:pyruvate 2-O-phosphotransferase, EC 2.7.1.40
   H+ + UDP + Phosphoenolpyruvate -> Pyruvate + UTP  (cytosol)
   Genes: JBBMFH010000004_1_123 or JBBMFH010000013_1_68

36. UTP:Sedoheptulose 7-phosphate 1-phosphotransferase, EC 2.7.1.11
   UTP + Sedoheptulose7-phosphate -> H+ + UDP + Sedoheptulose 1,7-bisphosphate  (cytosol)
   Genes: JBBMFH010000004_1_181 or JBBMFH010000019_1_40

37. UTP:D-Tagatose 6-phosphate 1-phosphotransferase, EC 2.7.1.11
   UTP + D-Tagatose 6-phosphate -> H+ + UDP + D-Tagatose 1,6-biphosphate  (cytosol)
   Genes: JBBMFH010000004_1_181 or JBBMFH010000019_1_40

38. dATP:pyruvate 2-O-phosphotransferase, EC 2.7.1.40
   H+ + Phosphoenolpyruvate + dADP -> Pyruvate + dATP  (cytosol)
   Genes: JBBMFH010000004_1_123 or JBBMFH010000013_1_68

39. dGTP:pyruvate 2-O-phosphotransferase, EC 2.7.1.40
   H+ + Phosphoenolpyruvate + dGDP -> Pyruvate + dGTP  (cytosol)
   Genes: JBBMFH010000004_1_123 or JBBMFH010000013_1_68

40. NTP:pyruvate O2-phosphotransferase, EC 2.7.1.40
   H+ + Phosphoenolpyruvate + NDP -> Pyruvate + NTP  (cytosol)
   Genes: JBBMFH010000004_1_123 or JBBMFH010000013_1_68

41. ATP:Sedoheptulose 7-phosphate 1-phosphotransferase, EC 2.7.1.11
   ATP + Sedoheptulose7-phosphate -> H+ + ADP + Sedoheptulose 1,7-bisphosphate  (cytosol)
   Genes: JBBMFH010000004_1_181 or JBBMFH010000019_1_40

42. alpha-D-Glucose 6-phosphate ketol-isomerase, EC 5.3.1.9
   D-glucose-6-phosphate <-> beta-D-Glucose 6-phosphate  (cytosol)
   Genes: JBBMFH010000030_1_41 or JBBMFH010000034_1_3

43. ATP:D-tagatose-6-phosphate 1-phosphotransferase, EC 2.7.1.11
   ATP + D-Tagatose 6-phosphate -> H+ + ADP + D-Tagatose 1,6-biphosphate  (cytosol)
   Genes: JBBMFH010000004_1_181 or JBBMFH010000019_1_40

44. 3-Phospho-D-erythronate hydro-lyase, EC 4.2.1.11
   3-Phospho-D-erythronate <-> H2O + Phosphoenol-4-deoxy-3-tetrulosonate  (cytosol)
   Genes: JBBMFH010000003_1_62